A KEGG organism pathway
Organism: Sphingopyxis macrogoltabida EY-1 (Prokaryotes > Bacteria > Alphaproteobacteria > Sphingopyxis)
Derived from the reference map by orthology, which does not show that the pathway is active here.

[Reaction sequence 1]
1) 5-Phospho-alpha-D-ribose 1-diphosphate <=> 1-(5-Phospho-D-ribosyl)-ATP. 1-(5-Phospho-D-ribosyl)-ATP + Diphosphate <=> ATP + 5-Phospho-alpha-D-ribose 1-diphosphate (R01071, EC 2.4.2.17). Catalysed by ATP phosphoribosyltransferase: hisG (AN936_13665); ATP phosphoribosyltransferase regulatory subunit: AN936_15545.
2) 1-(5-Phospho-D-ribosyl)-ATP => Phosphoribosyl-AMP. 1-(5-Phospho-D-ribosyl)-ATP + H2O <=> Phosphoribosyl-AMP + Diphosphate (R04035, EC 3.6.1.31). Catalysed by phosphoribosyl-ATP pyrophosphohydrolase: AN936_18910.
3) Phosphoribosyl-AMP => 5-(5-Phospho-D-ribosylaminoformimino)-1-(5-phosphoribosyl)-imidazole-4-carboxamide. Phosphoribosyl-AMP + H2O <=> 5-(5-Phospho-D-ribosylaminoformimino)-1-(5-phosphoribosyl)-imidazole-4-carboxamide (R04037, EC 3.5.4.19). Catalysed by phosphoribosyl-AMP cyclohydrolase: AN936_08530.
4) 5-(5-Phospho-D-ribosylaminoformimino)-1-(5-phosphoribosyl)-imidazole-4-carboxamide <=> N-(5'-Phospho-D-1'-ribulosylformimino)-5-amino-1-(5''-phospho-D-ribosyl)-4-imidazolecarboxamide (R04640, EC 5.3.1.16). Catalysed by phosphoribosylformimino-5-aminoimidazole carboxamide ribotide isomerase: AN936_00535.
5) N-(5'-Phospho-D-1'-ribulosylformimino)-5-amino-1-(5''-phospho-D-ribosyl)-4-imidazolecarboxamide => D-erythro-1-(Imidazol-4-yl)glycerol 3-phosphate. N-(5'-Phospho-D-1'-ribulosylformimino)-5-amino-1-(5''-phospho-D-ribosyl)-4-imidazolecarboxamide + L-Glutamine <=> D-erythro-1-(Imidazol-4-yl)glycerol 3-phosphate + 1-(5'-Phosphoribosyl)-5-amino-4-imidazolecarboxamide + L-Glutamate (R04558, EC 4.3.2.10). Catalysed by imidazole glycerol-phosphate synthase subunit HisF: AN936_00540; imidazole glycerol-phosphate synthase subunit HisH: AN936_00530.
6) D-erythro-1-(Imidazol-4-yl)glycerol 3-phosphate => 3-(Imidazol-4-yl)-2-oxopropyl phosphate. D-erythro-1-(Imidazol-4-yl)glycerol 3-phosphate <=> 3-(Imidazol-4-yl)-2-oxopropyl phosphate + H2O (R03457, EC 4.2.1.19). Catalysed by imidazoleglycerol-phosphate dehydratase: AN936_00525.
7) 3-(Imidazol-4-yl)-2-oxopropyl phosphate <=> L-Histidinol phosphate. L-Histidinol phosphate + 2-Oxoglutarate <=> 3-(Imidazol-4-yl)-2-oxopropyl phosphate + L-Glutamate (R03243, EC 2.6.1.9). Catalysed by histidinol-phosphate aminotransferase: AN936_20270.
8) L-Histidinol phosphate => L-Histidinol. L-Histidinol phosphate + H2O <=> L-Histidinol + Orthophosphate (R03013, EC 3.1.3.15). Catalysed by histidinol-phosphatase: AN936_20840.
9) L-Histidinol => L-Histidinal. L-Histidinol + NAD+ <=> L-Histidinal + NADH + H+ (R03012, EC 1.1.1.23). Catalysed by histidinol dehydrogenase: AN936_13660.
10) L-Histidinal => L-Histidine. L-Histidinal + H2O + NAD+ <=> L-Histidine + NADH + H+ (R01163, EC 1.1.1.23). Catalysed by histidinol dehydrogenase: AN936_13660.

[Reaction sequence 2]
1) L-Histidine => Urocanate. L-Histidine <=> Urocanate + Ammonia (R01168, EC 4.3.1.3). Catalysed by histidine ammonia-lyase: AN936_12495.
2) Urocanate => 4-Imidazolone-5-propanoate. 4-Imidazolone-5-propanoate <=> Urocanate + H2O (R02914, EC 4.2.1.49). Catalysed by urocanate hydratase: AN936_12505.
3) 4-Imidazolone-5-propanoate => N-Formimino-L-glutamate. 4-Imidazolone-5-propanoate + H2O <=> N-Formimino-L-glutamate (R02288, EC 3.5.2.7). Catalysed by imidazolonepropionase: AN936_12490.
4) N-Formimino-L-glutamate => N-Formyl-L-glutamate. N-Formimino-L-glutamate + H2O <=> N-Formyl-L-glutamate + Ammonia (R02286, EC 3.5.3.13). Catalysed by formimidoylglutamate deiminase: AN936_12485.
5) N-Formyl-L-glutamate => L-Glutamate. N-Formyl-L-glutamate + H2O <=> Formate + L-Glutamate (R00525, EC 3.5.1.68). Catalysed by N-formylglutamate deformylase: AN936_12500.

[Further reactions]
L-Glutamate + L-Cysteine => gamma-L-Glutamyl-L-cysteine. ATP + L-Glutamate + L-Cysteine <=> ADP + Orthophosphate + gamma-L-Glutamyl-L-cysteine (R00894, EC 6.3.2.2). Catalysed by glutamate---cysteine ligase: AN936_17825.
L-Histidine => Hercynine. L-Histidine + 3 S-Adenosyl-L-methionine + H+ <=> Hercynine + 3 S-Adenosyl-L-homocysteine (R01169, EC 2.1.1.44). Catalysed by L-histidine Nalpha-methyltransferase: AN936_19175.
Imidazole-4-acetaldehyde => Imidazole-4-acetate. Imidazole-4-acetaldehyde + NAD+ + H2O <=> Imidazole-4-acetate + NADH + H+ (R04065, EC 1.2.1.3). Catalysed by aldehyde dehydrogenase (NAD+): AN936_08155, AN936_08315, AN936_13240, AN936_13265, AN936_15245, AN936_16320.

Name of this pathway: Histidine metabolism - Sphingopyxis macrogoltabida EY-1
KEGG pathway smag00340
Class: Metabolism > Amino acid metabolism

[Modules complete in this genome]
Histidine biosynthesis, PRPP => histidine (M00026)
Histidine degradation, histidine => N-formiminoglutamate => glutamate (M00045)
